Lactobacillus plantarum strain ATCC 8014 (Tjmoutinho/Lactobacillus): Sphingolipid metabolism
Organism: Lactiplantibacillus plantarum
5 reactions and 4 genes.
The model file names no subsystems; reactions are grouped by the subsystem or pathway that their identifiers have in BiGG, VMH, KEGG or MetaCyc, so a group may be only a fragment of its pathway.

1. beta-D-Galactosyl-1,4-beta-D-glucosylceramide galactohydrolase, EC 3.2.1.23
   H2O + LacCer <-> Galactose + Glucocerebroside  (cytosol)
   Genes: 1590_._602_._peg_._366

2. beta-D-Galactosyl-1,4-beta-D-glucosylceramide galactohydrolase, EC 3.2.1.23
   H2O + LacCer <-> beta D-Galactose + Glucocerebroside  (cytosol)
   Genes: 1590_._602_._peg_._366

3. Sphingomyelin cholinephosphohydrolase, EC 3.1.4.12
   H2O + Sphingomyelin <-> H+ + Ceramide + Phosphocholine  (cytosol)
   Genes: 1590_._602_._peg_._427

4. Acylneuraminyl hydrolase, EC 3.2.1.18
   Neu5Ac + Cerebroside <-> H2O + GM4  (cytosol)
   Genes: 1590_._602_._peg_._228

5. CDPcholine:sphingosine cholinephosphotransferase, EC 2.7.8.10
   CDPcholine + Sphingoid <-> CMP + H+ + Sphingosyl-phosphocholine  (cytosol)
   Genes: 1590_._602_._peg_._1013